Fatty Acid Metabolism in an organism or community that the file does not name
Subsystem of SRR9220673.asm1 (Gibbons-Lab/2021_microbiome_course_data), a genome-scale metabolic model of an organism or community that the file does not name. It holds 16 reactions and 3 genes.
The model file names no subsystems; reactions are grouped by the subsystem or pathway that their identifiers have in BiGG, VMH, KEGG or MetaCyc, so a group may be only a fragment of its pathway.

1. Fatty acid  CoA ligase  tetradecenoate (FACOAL141), EC 6.2.1.3
   ATP + CoA + Tetradecenoate (n-C14:1) => AMP + Diphosphate + Tetradecenoyl-CoA (n-C14:1CoA)  (cytosol)
   Genes: k141_141_38

2. Fatty acid  CoA ligase  hexanoate (FACOAL60i)
   ATP + CoA + Hexanoate (n-C6:0) => AMP + Hexanoyl-CoA (n-C6:0CoA) + Diphosphate  (cytosol)
   Genes: k141_141_38

3. Malonyl-CoA Decarboxylase cytoplasmic (MCD), EC 4.1.1.9
   H+ + Malonyl CoA => Acetyl-CoA + CO2  (cytosol)
   Genes: k141_186_16

4. Fatty acid synthase  n C80   lumped reaction (FAS80_L), EC 2.3.1.85
   Acetyl-CoA + 8 H+ + 3 Malonyl CoA + 6 NADPH => 3 CO2 + 4 CoA + 2 H2O + 6 NADP+ + Octanoate (n-C8:0)  (cytosol)
   Genes: k141_216_17

5. Fatty acid synthase  n C100 (FAS100), EC 2.3.1.85
   3 H+ + Malonyl CoA + 2 NADPH + Octanoate (n-C8:0) => CO2 + CoA + Decanoate (n-C10:0) + H2O + 2 NADP+  (cytosol)
   Genes: k141_216_17

6. Fatty acid synthase  n C120 (FAS120), EC 2.3.1.85
   Decanoate (n-C10:0) + 3 H+ + Malonyl CoA + 2 NADPH => CO2 + CoA + Dodecanoate (n-C12:0) + H2O + 2 NADP+  (cytosol)
   Genes: k141_216_17

7. Fatty acid synthase  n C140 (FAS140), EC 2.3.1.85
   Dodecanoate (n-C12:0) + 3 H+ + Malonyl CoA + 2 NADPH => CO2 + CoA + H2O + 2 NADP+ + Tetradecanoate (n-C14:0)  (cytosol)
   Genes: k141_216_17

8. Fatty acid synthase  n C160 (FAS160), EC 2.3.1.85
   3 H+ + Malonyl CoA + 2 NADPH + Tetradecanoate (n-C14:0) => CO2 + CoA + H2O + Hexadecanoate (n-C16:0) + 2 NADP+  (cytosol)
   Genes: k141_216_17

9. Fatty acid synthase  n C180 (FAS180), EC 2.3.1.85
   3 H+ + Hexadecanoate (n-C16:0) + Malonyl CoA + 2 NADPH => CO2 + CoA + H2O + 2 NADP+ + Octadecanoate (n-C18:0)  (cytosol)
   Genes: k141_216_17

10. Fatty acid oxidation (octadecanoate) (FAO3)
   ATP + 9 CoA + 8 FAD + 8 H2O + 8 NAD+ + Octadecanoate (n-C18:0) => 9 Acetyl-CoA + AMP + 8 FADH2 + 8 H+ + 8 NADH + Diphosphate  (cytosol)

11. Fatty acid synthase  n C181 (FAS181)
   4 H+ + Hexadecanoate (n-C16:0) + Malonyl CoA + 3 NADPH + O2 => CO2 + CoA + 3 H2O + 3 NADP+ + Octadecenoate (n-C18:1)  (cytosol)
   Genes: k141_216_17

12. Fatty acid synthase  n C161 (FAS161)
   4 H+ + Malonyl CoA + 3 NADPH + O2 + Tetradecanoate (n-C14:0) => CO2 + CoA + 3 H2O + Hexadecenoate (n-C16:1) + 3 NADP+  (cytosol)
   Genes: k141_216_17

13. FAO11
   ATP + 8 CoA + 6 FAD + 7 H2O + Hexadecenoate (n-C16:1) + 7 NAD+ => 8 Acetyl-CoA + AMP + 6 FADH2 + 7 H+ + 7 NADH + Diphosphate  (cytosol)

14. Long-Chain-Fatty-Acid Coenzyme A Ligase (HMR_0188)
   ATP + CoA + Dodecanoate (n-C12:0) => AMP + Dodecanoyl-CoA (n-C12:0CoA) + Diphosphate  (cytosol)
   Genes: k141_141_38

15. Fatty acid CoA thioesterase  pentanoate (FACOAE50)
   H2O + Pentanoyl-CoA => CoA + H+ + Pentanoate  (cytosol)

16. Fatty acid  CoA ligase  pentanoate (FACOAL50i)
   ATP + CoA + Pentanoate => AMP + Diphosphate + Pentanoyl-CoA  (cytosol)
   Genes: k141_141_38

Genes: k141_141_38, k141_216_17, k141_186_16